Pentose phosphate pathway in an organism or community that the file does not name
Subsystem of SRR9220386.asm1 (Gibbons-Lab/2021_microbiome_course_data), a genome-scale metabolic model of an organism or community that the file does not name. It holds 13 reactions and 18 genes.
The model file names no subsystems; reactions are grouped by the subsystem or pathway that their identifiers have in BiGG, VMH, KEGG or MetaCyc, so a group may be only a fragment of its pathway.

1. 2-dehydro-3-deoxy-phosphogluconate aldolase (EDA), EC 4.1.2.14, 4.1.2.55
   2-Dehydro-3-deoxy-D-gluconate 6-phosphate → Glyceraldehyde 3-phosphate + Pyruvate  (cytosol)

2. Transketolase (TKT1), EC 2.2.1.1
   Alpha-D-Ribose 5-phosphate + D-Xylulose 5-phosphate ⇌ Glyceraldehyde 3-phosphate + Sedoheptulose 7-phosphate  (cytosol)
   Genes: k141_54_147 or k141_54_148 or k141_55_45

3. Transketolase (TKT2), EC 2.2.1.1
   D-Erythrose 4-phosphate + D-Xylulose 5-phosphate ⇌ D-Fructose 6-phosphate + Glyceraldehyde 3-phosphate  (cytosol)
   Genes: k141_54_147 or k141_54_148 or k141_55_45

4. Phosphofructokinase (s7p) (PFK_3), EC 2.7.1.11
   ATP + Sedoheptulose 7-phosphate → ADP + H+ + Sedoheptulose 1,7-bisphosphate  (cytosol)
   Genes: k141_35_8

5. Sedoheptulose 1,7-bisphosphate D-glyceraldehyde-3-phosphate-lyase (FBA3), EC 4.1.2.13
   Sedoheptulose 1,7-bisphosphate ⇌ Dihydroxyacetone phosphate + D-Erythrose 4-phosphate  (cytosol)
   Genes: k141_25_17 or k141_25_24 or k141_42_116

6. Glucose 6-phosphate dehydrogenase (G6PDH2r), EC 1.1.1.363, 1.1.1.49
   D-Glucose 6-phosphate + NADP+ ⇌ 6-phospho-D-glucono-1,5-lactone + H+ + NADPH  (cytosol)
   Genes: k141_36_62

7. 6-phosphogluconolactonase (PGL), EC 3.1.1.31
   6-phospho-D-glucono-1,5-lactone + H2O → 6-Phospho-D-gluconate + H+  (cytosol)
   Genes: k141_16_151 or k141_36_62 or k141_43_21

8. Phosphogluconate dehydrogenase (GND), EC 1.1.1.351, 1.1.1.44
   6-Phospho-D-gluconate + NADP+ → CO2 + NADPH + D-Ribulose 5-phosphate  (cytosol)
   Genes: k141_35_3

9. Ribulose 5-phosphate 3-epimerase (RPE), EC 5.1.3.1
   D-Ribulose 5-phosphate ⇌ D-Xylulose 5-phosphate  (cytosol)
   Genes: k141_16_104 or k141_6_22

10. Ribose-5-phosphate isomerase (RPI), EC 5.3.1.6
   Alpha-D-Ribose 5-phosphate ⇌ D-Ribulose 5-phosphate  (cytosol)
   Genes: k141_42_128 or k141_54_153 or k141_54_154 or (k141_54_153 and k141_54_154)

11. Glucose 6 phosphate isomerase (G6PI), EC 5.1.3.15, 5.3.1.9
   D-Glucose 6-phosphate ⇌ Beta D glucose 6 phosphate  (cytosol)
   Genes: k141_1_3

12. Beta-D-Glucose-6-phosphate NADP+ 1-oxoreductase (G6PBDH), EC 1.1.1.363, 1.1.1.49
   Beta D glucose 6 phosphate + NADP+ → 6-phospho-D-glucono-1,5-lactone + H+ + NADPH  (cytosol)
   Genes: k141_36_62

13. PPM2_2
   2-deoxy-alpha-D-ribose 1-phosphate → 2-Deoxy-D-ribose 5-phosphate + 2 H+  (cytosol)
   Genes: k141_42_133

Genes: k141_25_17, k141_25_24, k141_42_116, k141_36_62, k141_1_3, k141_35_3, k141_35_8, k141_16_151, k141_43_21, k141_42_133, k141_16_104, k141_6_22, k141_42_128, k141_54_153, k141_54_154, k141_54_147, k141_54_148, k141_55_45